One subsystem of AGORA2 Erysipelotrichaceae nov ERR1203923, a genome-scale metabolic model of Erysipelotrichaceae nov ERR1203923, version 2.01: 12 reactions and 27 genes.

1. aspartate kinase, irreversible
   L-aspartate + ATP → 4-Phospho-L-aspartate + ADP  (cytosol)
   Genes: ERR1203923.contigs.RAST.CDS.2307 or ERR1203923.contigs.RAST.CDS.1266 or ERR1203923.contigs.RAST.CDS.237

2. aspartate-semialdehyde dehydrogenase, EC 1.2.1.11
   L-Aspartate 4-semialdehyde + NADP+ + phosphate ⇌ 4-Phospho-L-aspartate + H+ + NADPH  (cytosol)
   Genes: ERR1203923.contigs.RAST.CDS.238

3. Choline sulfate sulfohydrolase, EC 3.1.6.6
   Choline sulfate + H2O → Choline + H+ + sulfate  (cytosol)
   Genes: ERR1203923.contigs.RAST.CDS.4220

4. Glycine Hydroxymethyltransferase, Reversible, EC 2.1.2.1
   L-serine + 5,6,7,8-Tetrahydrofolate ⇌ Glycine + H2O + 5,10-Methylenetetrahydrofolate  (cytosol)
   Genes: ERR1203923.contigs.RAST.CDS.807

5. homoserine dehydrogenase (NADH), EC 1.1.1.3
   L-homoserine + NAD+ ⇌ L-Aspartate 4-semialdehyde + H+ + NADH  (cytosol)
   Genes: ERR1203923.contigs.RAST.CDS.2464 or ERR1203923.contigs.RAST.CDS.236

6. homoserine dehydrogenase (NADPH), EC 1.1.1.3
   L-homoserine + NADP+ ⇌ L-Aspartate 4-semialdehyde + H+ + NADPH  (cytosol)
   Genes: ERR1203923.contigs.RAST.CDS.2464 or ERR1203923.contigs.RAST.CDS.236

7. homoserine kinase, EC 2.7.1.39
   ATP + L-homoserine → ADP + H+ + O-phosphonato-L-homoserine(2-)  (cytosol)
   Genes: ERR1203923.contigs.RAST.CDS.234

8. Threonine Synthase, EC 4.2.3.1
   H2O + O-phosphonato-L-homoserine(2-) → phosphate + L-threonine  (cytosol)
   Genes: ERR1203923.contigs.RAST.CDS.235

9. Threonine aldolase
   L-threonine → Acetaldehyde + Glycine  (cytosol)
   Genes: ERR1203923.contigs.RAST.CDS.4159

10. L-Threonine Deaminase, EC 4.3.1.19
   L-threonine → 2-Oxobutanoate + Ammonium  (cytosol)
   Genes: ERR1203923.contigs.RAST.CDS.3363 or ERR1203923.contigs.RAST.CDS.4434

11. 3-Phospho-D-glycerateNAD+ 2-oxidoreductase, EC 1.1.1.95
   3-Phospho-D-glycerate + NAD+ ⇌ 3-phosphonatooxypyruvate(3-) + H+ + NADH  (cytosol)
   Genes: ERR1203923.contigs.RAST.CDS.162 or ERR1203923.contigs.RAST.CDS.353 or ERR1203923.contigs.RAST.CDS.4205 or ERR1203923.contigs.RAST.CDS.1388 or ERR1203923.contigs.RAST.CDS.1118 or ERR1203923.contigs.RAST.CDS.842 or ERR1203923.contigs.RAST.CDS.208 or ERR1203923.contigs.RAST.CDS.3523 or ERR1203923.contigs.RAST.CDS.4123 or ERR1203923.contigs.RAST.CDS.204 or ERR1203923.contigs.RAST.CDS.201 or ERR1203923.contigs.RAST.CDS.216 or ERR1203923.contigs.RAST.CDS.974

12. Phosphoserine Transaminase, EC 2.6.1.52
   3-phosphonatooxypyruvate(3-) + L-glutamate → 2-Oxoglutarate + O-Phospho-L-serine  (cytosol)
   Genes: ERR1203923.contigs.RAST.CDS.4204

Subsystem: Glycine, serine, alanine, and threonine metabolism